Carbon metabolism - Arthrobacter sp. PAMC25564
KEGG pathway artp01200
Organism: Arthrobacter sp. PAMC25564 (Prokaryotes > Bacteria > Actinomycetota > Arthrobacter)
Derived from the reference map by orthology, which does not show that the pathway is active here.
Class: Pathway map

[Pentose phosphate pathway (Pentose phosphate cycle) (module M00004, complete in this genome)]
Step 1: beta-D-Glucose 6-phosphate => D-Glucono-1,5-lactone 6-phosphate. beta-D-Glucose 6-phosphate + NADP+ <=> D-Glucono-1,5-lactone 6-phosphate + NADPH + H+ (R02736, EC 1.1.1.363, 1.1.1.49). Catalysed by glucose-6-phosphate 1-dehydrogenase: E5206_10105, E5206_13070. Alternatively: beta-D-Glucose 6-phosphate + NAD+ <=> D-Glucono-1,5-lactone 6-phosphate + NADH + H+ (R10907, EC 1.1.1.363). Catalysed by glucose-6-phosphate 1-dehydrogenase: E5206_10105, E5206_13070.
Step 2: D-Glucono-1,5-lactone 6-phosphate => 6-Phospho-D-gluconate. D-Glucono-1,5-lactone 6-phosphate + H2O <=> 6-Phospho-D-gluconate (R02035, EC 3.1.1.31). Catalysed by 6-phosphogluconolactonase: pgl (E5206_13080).
Step 3: 6-Phospho-D-gluconate => D-Ribulose 5-phosphate. 6-Phospho-D-gluconate + NADP+ <=> D-Ribulose 5-phosphate + CO2 + NADPH + H+ (R01528, EC 1.1.1.44). Catalysed by 6-phosphogluconate dehydrogenase: gnd (E5206_03075), gndA (E5206_10310). Alternatively: 6-Phospho-D-gluconate + NAD+ <=> D-Ribulose 5-phosphate + CO2 + NADH + H+ (R10221, EC 1.1.1.343). Catalysed by 6-phosphogluconate dehydrogenase: gnd, gndA.
Step 4: D-Ribulose 5-phosphate <=> D-Xylulose 5-phosphate (R01529, EC 5.1.3.1). Catalysed by ribulose-phosphate 3-epimerase: rpe (E5206_15075).
Step 5: From the product of step 3: D-Ribulose 5-phosphate <=> D-Ribose 5-phosphate. D-Ribose 5-phosphate <=> D-Ribulose 5-phosphate (R01056, EC 5.3.1.6). Catalysed by ribose 5-phosphate isomerase B: E5206_00470, E5206_10495.
Step 6: D-Ribose 5-phosphate + D-Xylulose 5-phosphate <=> Sedoheptulose 7-phosphate + D-Glyceraldehyde 3-phosphate. Sedoheptulose 7-phosphate + D-Glyceraldehyde 3-phosphate <=> D-Ribose 5-phosphate + D-Xylulose 5-phosphate (R01641, EC 2.2.1.1). Catalysed by transketolase: E5206_00495, E5206_00500, E5206_13055.
Step 7: Sedoheptulose 7-phosphate + D-Glyceraldehyde 3-phosphate <=> D-Erythrose 4-phosphate + D-Fructose 6-phosphate (R08575, EC 2.2.1.2). Catalysed by transaldolase: tal (E5206_13060).
Step 8: D-Erythrose 4-phosphate + D-Xylulose 5-phosphate <=> D-Fructose 6-phosphate + D-Glyceraldehyde 3-phosphate. D-Fructose 6-phosphate + D-Glyceraldehyde 3-phosphate <=> D-Erythrose 4-phosphate + D-Xylulose 5-phosphate (R01067, EC 2.2.1.1). Catalysed by transketolase: E5206_00495, E5206_00500, E5206_13055.
Step 9: D-Fructose 6-phosphate <=> alpha-D-Glucose 6-phosphate. alpha-D-Glucose 6-phosphate <=> D-Fructose 6-phosphate (R13199, EC 5.3.1.9). Catalysed by glucose-6-phosphate isomerase: E5206_13065.
Step 10: alpha-D-Glucose 6-phosphate <=> beta-D-Glucose 6-phosphate (R02739, EC 5.3.1.9). Catalysed by glucose-6-phosphate isomerase: E5206_13065.

[Glycolysis (Embden-Meyerhof pathway), glucose => pyruvate (module M00001, complete in this genome)]
Step 1: alpha-D-Glucose => alpha-D-Glucose 6-phosphate. ATP + alpha-D-Glucose <=> ADP + alpha-D-Glucose 6-phosphate (R01786, EC 2.7.1.2). Catalysed by glucokinase: E5206_02830, E5206_15685. Alternatively: Polyphosphate + alpha-D-Glucose <=> Polyphosphate + alpha-D-Glucose 6-phosphate (R02189, EC 2.7.1.63). Catalysed by polyphosphate glucokinase: E5206_15500.
Step 2: alpha-D-Glucose 6-phosphate <=> D-Fructose 6-phosphate. Reaction R13199 (E5206_13065), as in step 9 of module M00004.
Step 3: D-Fructose 6-phosphate => D-Fructose 1,6-bisphosphate. ATP + D-Fructose 6-phosphate <=> ADP + D-Fructose 1,6-bisphosphate (R00756, EC 2.7.1.11). Catalysed by 6-phosphofructokinase 2: E5206_10380; ATP-dependent phosphofructokinase / diphosphate-dependent phosphofructokinase: E5206_06920.
Step 4: D-Fructose 1,6-bisphosphate <=> Glycerone phosphate + D-Glyceraldehyde 3-phosphate (R01068, EC 4.1.2.13). Catalysed by fructose-bisphosphate aldolase, class II: fbaA (E5206_00980).
Step 5: Glycerone phosphate <=> D-Glyceraldehyde 3-phosphate. D-Glyceraldehyde 3-phosphate <=> Glycerone phosphate (R01015, EC 5.3.1.1). Catalysed by triosephosphate isomerase (TIM): E5206_13095.
Step 6: D-Glyceraldehyde 3-phosphate <=> 3-Phospho-D-glyceroyl phosphate. D-Glyceraldehyde 3-phosphate + Orthophosphate + NAD+ <=> 3-Phospho-D-glyceroyl phosphate + NADH + H+ (R01061, EC 1.2.1.12). Catalysed by glyceraldehyde 3-phosphate dehydrogenase (phosphorylating): E5206_10360, gap (E5206_13105).
Step 7: 3-Phospho-D-glyceroyl phosphate <=> 3-Phospho-D-glycerate. ATP + 3-Phospho-D-glycerate <=> ADP + 3-Phospho-D-glyceroyl phosphate (R01512, EC 2.7.2.3). Catalysed by phosphoglycerate kinase: E5206_13100.
Step 8: 3-Phospho-D-glycerate <=> 2-Phospho-D-glycerate. 2-Phospho-D-glycerate <=> 3-Phospho-D-glycerate (R01518, EC 5.4.2.11). Catalysed by 2,3-bisphosphoglycerate-dependent phosphoglycerate mutase: E5206_19135.
Step 9: 2-Phospho-D-glycerate <=> Phosphoenolpyruvate. 2-Phospho-D-glycerate <=> Phosphoenolpyruvate + H2O (R00658, EC 4.2.1.11). Catalysed by enolase 1/2/3: E5206_17560.
Step 10: Phosphoenolpyruvate => Pyruvate. ATP + Pyruvate <=> ADP + Phosphoenolpyruvate (R00200, EC 2.7.1.40). Catalysed by pyruvate kinase: pyk (E5206_14975).

[Citrate cycle (TCA cycle, Krebs cycle) (module M00009, complete in this genome)]
Step 1: Acetyl-CoA + Oxaloacetate <=> Citrate. Citrate + CoA <=> Acetyl-CoA + H2O + Oxaloacetate (R00351, EC 2.3.3.1, 2.3.3.5). Catalysed by citrate synthase: E5206_07805; 2-methylcitrate synthase: E5206_15810.
Step 2: Citrate => Isocitrate. Citrate <=> cis-Aconitate + H2O (R01325, EC 4.2.1.3). Catalysed by aconitate hydratase A / 2-methylisocitrate dehydratase: E5206_14320, E5206_15240. Then: Isocitrate <=> cis-Aconitate + H2O (R01900, EC 4.2.1.3). Catalysed by aconitate hydratase A / 2-methylisocitrate dehydratase: E5206_14320, E5206_15240. Alternatively: Citrate <=> Isocitrate (R01324, EC 4.2.1.3). Catalysed by aconitate hydratase A / 2-methylisocitrate dehydratase: E5206_14320, E5206_15240.
Step 3: Isocitrate => 2-Oxoglutarate. Isocitrate + NADP+ <=> Oxalosuccinate + NADPH + H+ (R01899, EC 1.1.1.42). Catalysed by isocitrate dehydrogenase: E5206_17780. Then: Oxalosuccinate <=> 2-Oxoglutarate + CO2 (R00268, EC 1.1.1.42). Catalysed by isocitrate dehydrogenase: E5206_17780. Alternatively: Isocitrate + NADP+ <=> 2-Oxoglutarate + CO2 + NADPH + H+ (R00267, EC 1.1.1.42). Catalysed by isocitrate dehydrogenase: E5206_17780.
Step 4: 2-Oxoglutarate + Enzyme N6-(lipoyl)lysine => [Dihydrolipoyllysine-residue succinyltransferase] S-succinyldihydrolipoyllysine. 2-Oxoglutarate + Thiamin diphosphate <=> 3-Carboxy-1-hydroxypropyl-ThPP + CO2 (R00621, EC 1.2.4.2). Catalysed by multifunctional 2-oxoglutarate metabolism enzyme: E5206_08665. Then: 3-Carboxy-1-hydroxypropyl-ThPP + Enzyme N6-(lipoyl)lysine <=> [Dihydrolipoyllysine-residue succinyltransferase] S-succinyldihydrolipoyllysine + Thiamin diphosphate (R03316, EC 1.2.4.2). Catalysed by multifunctional 2-oxoglutarate metabolism enzyme: E5206_08665. Alternatively: 2-Oxoglutarate + Enzyme N6-(lipoyl)lysine <=> [Dihydrolipoyllysine-residue succinyltransferase] S-succinyldihydrolipoyllysine + CO2 (R01700, EC 1.2.4.2). Catalysed by multifunctional 2-oxoglutarate metabolism enzyme: E5206_08665.
Step 5: [Dihydrolipoyllysine-residue succinyltransferase] S-succinyldihydrolipoyllysine => Succinyl-CoA + Enzyme N6-(dihydrolipoyl)lysine. Succinyl-CoA + Enzyme N6-(dihydrolipoyl)lysine <=> CoA + [Dihydrolipoyllysine-residue succinyltransferase] S-succinyldihydrolipoyllysine (R02570, EC 2.3.1.61). Catalysed by multifunctional 2-oxoglutarate metabolism enzyme: E5206_08665.
Step 6: Enzyme N6-(dihydrolipoyl)lysine => Enzyme N6-(lipoyl)lysine. Enzyme N6-(dihydrolipoyl)lysine + NAD+ <=> Enzyme N6-(lipoyl)lysine + NADH + H+ (R07618, EC 1.8.1.4). Catalysed by dihydrolipoyl dehydrogenase: lpdA (E5206_15390).
Step 7: Succinyl-CoA <=> Succinate. ATP + Succinate + CoA <=> ADP + Orthophosphate + Succinyl-CoA (R00405, EC 6.2.1.5). Catalysed by succinyl-CoA synthetase alpha subunit: sucD (E5206_18670); succinyl-CoA synthetase beta subunit: sucC (E5206_18675).
Step 8: Succinate <=> Fumarate. Quinone + Succinate <=> Hydroquinone + Fumarate (R02164, EC 1.3.5.1). Catalysed by succinate dehydrogenase flavoprotein subunit: E5206_17650; succinate dehydrogenase iron-sulfur subunit: E5206_14325, E5206_17655; succinate dehydrogenase cytochrome b subunit: sdhC (E5206_14330), sdhC (E5206_17640); succinate dehydrogenase membrane anchor subunit: E5206_17645.
Step 9: Fumarate <=> (S)-Malate. (S)-Malate <=> Fumarate + H2O (R01082, EC 4.2.1.2). Catalysed by fumarate hydratase, class II: E5206_17400.
Step 10: (S)-Malate => Oxaloacetate. (S)-Malate + Quinone <=> Oxaloacetate + Hydroquinone (R00361, EC 1.1.5.4). Catalysed by malate dehydrogenase (quinone): E5206_09190.

[Methylcitrate cycle (module M00982, complete in this genome)]
Step 1: Oxaloacetate + Propanoyl-CoA <=> 2-Methylcitrate. 2-Methylcitrate + CoA <=> Propanoyl-CoA + Oxaloacetate + H2O (R00931, EC 2.3.3.5). Catalysed by 2-methylcitrate synthase: E5206_15810.
Step 2: 2-Methylcitrate => 2-Methyl-trans-aconitate. Reaction R11263. No gene is listed for this step.
Step 3: 2-Methyl-trans-aconitate => (Z)-But-2-ene-1,2,3-tricarboxylate. Reaction R11264. No gene is listed for this step.
* Alternative to steps 2-3: 2-Methylcitrate => (Z)-But-2-ene-1,2,3-tricarboxylate. 2-Methylcitrate <=> (Z)-But-2-ene-1,2,3-tricarboxylate + H2O (R04424, EC 4.2.1.79). Catalysed by 2-methylcitrate dehydratase: E5206_15800.
Step 4: (Z)-But-2-ene-1,2,3-tricarboxylate <=> (2S,3R)-3-Hydroxybutane-1,2,3-tricarboxylate. (2S,3R)-3-Hydroxybutane-1,2,3-tricarboxylate <=> (Z)-But-2-ene-1,2,3-tricarboxylate + H2O (R04425, EC 4.2.1.99). Catalysed by aconitate hydratase A / 2-methylisocitrate dehydratase: E5206_14320, E5206_15240.
Step 5: (2S,3R)-3-Hydroxybutane-1,2,3-tricarboxylate <=> Succinate. (2S,3R)-3-Hydroxybutane-1,2,3-tricarboxylate <=> Pyruvate + Succinate (R00409, EC 4.1.3.30). Catalysed by isocitrate/methylisocitrate lyase: aceA (E5206_00725); methylisocitrate lyase: prpB (E5206_15805).
Step 6: Succinate <=> Fumarate. Reaction R02164 (E5206_17650, E5206_14325, E5206_17655, sdhC, E5206_17645), as in step 8 of module M00009.
Step 7: Fumarate <=> (S)-Malate. Reaction R01082 (E5206_17400), as in step 9 of module M00009.
Step 8: (S)-Malate => Oxaloacetate. Reaction R00361 (E5206_09190), as in step 10 of module M00009.

[Glycine cleavage system (module M00621, complete in this genome)]
Step 1: Glycine + Lipoylprotein <=> [Protein]-S8-aminomethyldihydrolipoyllysine + CO2 (R03425, EC 1.4.4.2). Catalysed by glycine cleavage system P protein (glycine dehydrogenase): gcvP (E5206_02635), gcvP (E5206_18940).
Step 2: [Protein]-S8-aminomethyldihydrolipoyllysine + Tetrahydrofolate <=> Dihydrolipoylprotein + 5,10-Methylenetetrahydrofolate + Ammonia (R04125, EC 2.1.2.10). Catalysed by glycine cleavage system T protein (aminomethyltransferase): gcvT (E5206_02640), gcvT (E5206_18935).
Step 3: Dihydrolipoylprotein => Lipoylprotein. Dihydrolipoylprotein + NAD+ <=> Lipoylprotein + NADH + H+ (R03815, EC 1.8.1.4). Catalysed by dihydrolipoyl dehydrogenase: lpdA.
Step 4: From the substrate of step 2: Glycine + Tetrahydrofolate => Ammonia + 5,10-Methylenetetrahydrofolate. Glycine + Tetrahydrofolate + NAD+ <=> 5,10-Methylenetetrahydrofolate + Ammonia + CO2 + NADH + H+ (R01221, EC 1.4.1.27). Catalysed by glycine cleavage system P protein (glycine dehydrogenase): gcvP; dihydrolipoyl dehydrogenase: lpdA; glycine cleavage system T protein (aminomethyltransferase): gcvT; glycine cleavage system H protein: gcvH (E5206_02645), gcvH (E5206_15725), gcvH (E5206_18930).

[Serine biosynthesis, glycerate-3P => serine (module M00020, complete in this genome)]
Step 1: 3-Phospho-D-glycerate => 3-Phosphonooxypyruvate. 3-Phospho-D-glycerate + NAD+ <=> 3-Phosphonooxypyruvate + NADH + H+ (R01513, EC 1.1.1.95). Catalysed by D-3-phosphoglycerate dehydrogenase / 2-oxoglutarate reductase: E5206_09645.
Step 2: 3-Phosphonooxypyruvate => O-Phospho-L-serine. O-Phospho-L-serine + 2-Oxoglutarate <=> 3-Phosphonooxypyruvate + L-Glutamate (R04173, EC 2.6.1.52). Catalysed by phosphoserine aminotransferase: E5206_18810.
Step 3: O-Phospho-L-serine => L-Serine. O-Phospho-L-serine + H2O <=> L-Serine + Orthophosphate (R00582, EC 3.1.3.3). Catalysed by phosphoserine phosphatase: serB (E5206_12930).

[Cysteine biosynthesis, serine => cysteine (module M00021, complete in this genome)]
Step 1: L-Serine => O-Acetyl-L-serine. L-Serine + Acetyl-CoA <=> O-Acetyl-L-serine + CoA (R00586, EC 2.3.1.30). Catalysed by serine O-acetyltransferase: cysE (E5206_10320).
Step 2: O-Acetyl-L-serine + Hydrogen sulfide => L-Cysteine. O-Acetyl-L-serine + Hydrogen sulfide <=> L-Cysteine + Acetate (R00897, EC 2.5.1.47). Catalysed by cysteine synthase: E5206_08710, cysK (E5206_10325).

[Phosphate acetyltransferase-acetate kinase pathway, acetyl-CoA => acetate (module M00579, complete in this genome)]
Step 1: Acetyl-CoA <=> Acetyl phosphate. Acetyl-CoA + Orthophosphate <=> CoA + Acetyl phosphate (R00230, EC 2.3.1.8). Catalysed by phosphate acetyltransferase: E5206_05985.
Step 2: Acetyl phosphate <=> Acetate. ATP + Acetate <=> ADP + Acetyl phosphate (R00315, EC 2.7.2.1). Catalysed by acetate kinase: E5206_05990.

[Reductive pentose phosphate cycle (Calvin cycle) (module M00165, partly present)]
Step 1: CO2 + D-Ribulose 1,5-bisphosphate => 3-Phospho-D-glycerate. Reaction R00024. No gene is listed for this step.
Step 2: 3-Phospho-D-glycerate <=> 3-Phospho-D-glyceroyl phosphate. Reaction R01512 (E5206_13100), as in step 7 of module M00001.
Step 3: 3-Phospho-D-glyceroyl phosphate <=> D-Glyceraldehyde 3-phosphate. Reaction R01061 (E5206_10360, gap), as in step 6 of module M00001.
Step 4: D-Glyceraldehyde 3-phosphate <=> Glycerone phosphate. Reaction R01015 (E5206_13095), as in step 5 of module M00001.
Step 5: D-Glyceraldehyde 3-phosphate + Glycerone phosphate <=> D-Fructose 1,6-bisphosphate. Reaction R01068 (fbaA), as in step 4 of module M00001.
Step 6: D-Fructose 1,6-bisphosphate => D-Fructose 6-phosphate. D-Fructose 1,6-bisphosphate + H2O <=> D-Fructose 6-phosphate + Orthophosphate (R00762, EC 3.1.3.11). Catalysed by fructose-1,6-bisphosphatase II: glpX (E5206_17385).
Step 7: D-Fructose 6-phosphate + D-Glyceraldehyde 3-phosphate <=> D-Erythrose 4-phosphate + D-Xylulose 5-phosphate. Reaction R01067 (E5206_00495, E5206_00500, E5206_13055), as in step 8 of module M00004.
Step 8: D-Erythrose 4-phosphate + Glycerone phosphate => Sedoheptulose 1,7-bisphosphate. Sedoheptulose 1,7-bisphosphate <=> Glycerone phosphate + D-Erythrose 4-phosphate (R01829, EC 4.1.2.13). Catalysed by fructose-bisphosphate aldolase, class II: fbaA.
Step 9: From the product of step 7: D-Erythrose 4-phosphate + D-Fructose 6-phosphate <=> Sedoheptulose 7-phosphate + D-Glyceraldehyde 3-phosphate. Reaction R08575 (tal), as in step 7 of module M00004.
Step 10: From the product of step 8: Sedoheptulose 1,7-bisphosphate => Sedoheptulose 7-phosphate. Reaction R01845. No gene is listed for this step.
Step 11: Sedoheptulose 7-phosphate + D-Glyceraldehyde 3-phosphate <=> D-Ribose 5-phosphate + D-Xylulose 5-phosphate. Reaction R01641 (E5206_00495, E5206_00500, E5206_13055), as in step 6 of module M00004.
Step 12: D-Ribose 5-phosphate <=> D-Ribulose 5-phosphate. Reaction R01056 (E5206_00470, E5206_10495), as in step 5 of module M00004.
Step 13: From the product of step 11: D-Xylulose 5-phosphate <=> D-Ribulose 5-phosphate. Reaction R01529 (rpe), as in step 4 of module M00004.
Step 14: D-Ribulose 5-phosphate => D-Ribulose 1,5-bisphosphate. Reaction R01523. No gene is listed for this step.

[Glyoxylate cycle (module M00012, partly present)]
Step 1: Acetyl-CoA + Oxaloacetate <=> Citrate. Reaction R00351 (E5206_07805, E5206_15810), as in step 1 of module M00009.
Step 2: Citrate => cis-Aconitate. Reaction R01325 (E5206_14320, E5206_15240), as in step 2 of module M00009.
Step 3: cis-Aconitate => Isocitrate. Reaction R01900 (E5206_14320, E5206_15240), as in step 2 of module M00009.
Step 4: Isocitrate => Glyoxylate. Isocitrate <=> Succinate + Glyoxylate (R00479, EC 4.1.3.1). Catalysed by isocitrate/methylisocitrate lyase: aceA.
Step 5: Acetyl-CoA + Glyoxylate <=> (S)-Malate. (S)-Malate + CoA <=> Acetyl-CoA + H2O + Glyoxylate (R00472, EC 2.3.3.9). Catalysed by malate synthase: E5206_00730.
Step 6: (S)-Malate <=> Oxaloacetate. Reaction R00342. No gene is listed for this step.

[Further reactions]
* Acetyl-CoA => Malonyl-CoA. ATP + Acetyl-CoA + HCO3- <=> ADP + Orthophosphate + Malonyl-CoA (R00742, EC 6.4.1.2). Catalysed by acetyl-CoA carboxylase, biotin carboxylase subunit: E5206_12220; acetyl-CoA carboxylase biotin carboxyl carrier protein: E5206_12225; acetyl-CoA/propionyl-CoA/long-chain acyl-CoA carboxylase, biotin carboxylase, biotin carboxyl carrier protein: E5206_02610, E5206_16985.
* Propanoyl-CoA => (S)-Methylmalonyl-CoA. ATP + Propanoyl-CoA + HCO3- <=> ADP + Orthophosphate + (S)-Methylmalonyl-CoA (R01859, EC 6.4.1.3). Catalysed by acetyl-CoA/propionyl-CoA/long-chain acyl-CoA carboxylase, biotin carboxylase, biotin carboxyl carrier protein: E5206_02610, E5206_16985; propionyl-CoA/long-chain acyl-CoA carboxylase carboxyl transferase subunit: E5206_16935.
* Crotonoyl-CoA <=> (S)-3-Hydroxybutanoyl-CoA. (S)-3-Hydroxybutanoyl-CoA <=> Crotonoyl-CoA + H2O (R03026, EC 4.2.1.150). Catalysed by short-chain-enoyl-CoA hydratase: E5206_05905, E5206_14675.
* Acetoacetyl-CoA <=> Acetyl-CoA. 2 Acetyl-CoA <=> CoA + Acetoacetyl-CoA (R00238, EC 2.3.1.16, 2.3.1.9). Catalysed by acetyl-CoA C-acetyltransferase: E5206_01150, E5206_04655, E5206_07000, E5206_12810, E5206_12985, E5206_14420, E5206_17495.
* Pyruvate => Phosphoenolpyruvate. ATP + Pyruvate + H2O <=> AMP + Phosphoenolpyruvate + Orthophosphate (R00199, EC 2.7.9.2). Catalysed by pyruvate, water dikinase: ppsA (E5206_00455), ppsA (E5206_01585), E5206_02580, E5206_02585, E5206_12200, E5206_12205.
* Phosphoenolpyruvate => Oxaloacetate. Orthophosphate + Oxaloacetate <=> H2O + Phosphoenolpyruvate + CO2 (R00345, EC 4.1.1.31). Catalysed by phosphoenolpyruvate carboxylase: E5206_00590.
* Pyruvate => Oxaloacetate. ATP + Pyruvate + HCO3- <=> ADP + Orthophosphate + Oxaloacetate (R00344, EC 6.4.1.1). Catalysed by pyruvate carboxylase: E5206_15695.
* Hydrogen peroxide => Oxygen. 2 Hydrogen peroxide <=> Oxygen + 2 H2O (R00009, EC 1.11.1.6). Catalysed by catalase: E5206_06525.
* Glycine => L-Serine. 5,10-Methylenetetrahydrofolate + Glycine + H2O <=> Tetrahydrofolate + L-Serine (R00945, EC 2.1.2.1). Catalysed by glycine hydroxymethyltransferase: E5206_02650, E5206_04465, E5206_09870, E5206_17695, E5206_18925.
* (S)-Malate <=> Pyruvate. (S)-Malate + NAD+ <=> Pyruvate + CO2 + NADH + H+ (R00214, EC 1.1.1.38). Catalysed by malate dehydrogenase (oxaloacetate-decarboxylating): E5206_03840.
* Acetate => Acetyl-CoA. ATP + Acetate + CoA <=> AMP + Diphosphate + Acetyl-CoA (R00235, EC 6.2.1.1). Catalysed by acetyl-CoA synthetase: acs (E5206_00925), acsA (E5206_01015), E5206_01240, acs (E5206_05605).
* Formate + Tetrahydrofolate => 10-Formyltetrahydrofolate. Tetrahydrofolate + Formate + ATP <=> ADP + Orthophosphate + 10-Formyltetrahydrofolate (R00943, EC 6.3.4.3). Catalysed by formate--tetrahydrofolate ligase: E5206_07360.
* 10-Formyltetrahydrofolate => 5,10-Methenyltetrahydrofolate. 5,10-Methenyltetrahydrofolate + H2O <=> 10-Formyltetrahydrofolate + H+ (R01655, EC 3.5.4.9). Catalysed by methylenetetrahydrofolate dehydrogenase (NADP+) / methenyltetrahydrofolate cyclohydrolase: E5206_17690.
* 5,10-Methenyltetrahydrofolate => 5,10-Methylenetetrahydrofolate. 5,10-Methylenetetrahydrofolate + NADP+ <=> 5,10-Methenyltetrahydrofolate + NADPH (R01220, EC 1.5.1.5). Catalysed by methylenetetrahydrofolate dehydrogenase (NADP+) / methenyltetrahydrofolate cyclohydrolase: E5206_17690.
* 5,10-Methylenetetrahydrofolate => 5-Methyltetrahydrofolate. 5-Methyltetrahydrofolate + NAD+ <=> 5,10-Methylenetetrahydrofolate + NADH + H+ (R07168, EC 1.5.1.54). Catalysed by methylenetetrahydrofolate reductase (NADH): E5206_02665, E5206_10680.
* Propanoyl-CoA => Propenoyl-CoA. Propanoyl-CoA + Oxygen <=> Propenoyl-CoA + Hydrogen peroxide (R12356, EC 1.3.3.6). Catalysed by acyl-CoA oxidase: E5206_12820.
* 3-Oxopropanoate => Acetyl-CoA. 3-Oxopropanoate + CoA + NAD+ <=> Acetyl-CoA + CO2 + NADH + H+ (R00705, EC 1.2.1.18, 1.2.1.27). Catalysed by malonate-semialdehyde dehydrogenase (acetylating) / methylmalonate-semialdehyde dehydrogenase: E5206_01270, E5206_18635.
* 3-Oxopropanoate => Acetyl-CoA. 3-Oxopropanoate + CoA + NADP+ <=> Acetyl-CoA + CO2 + NADPH + H+ (R00706, EC 1.2.1.18). Catalysed by malonate-semialdehyde dehydrogenase (acetylating) / methylmalonate-semialdehyde dehydrogenase: E5206_01270, E5206_18635.
* D-Ribose 5-phosphate <=> 5-Phospho-alpha-D-ribose 1-diphosphate. ATP + D-Ribose 5-phosphate <=> AMP + 5-Phospho-alpha-D-ribose 1-diphosphate (R01049, EC 2.7.6.1). Catalysed by ribose-phosphate pyrophosphokinase: E5206_17210.
* Pyruvate => Acetyl-CoA. Pyruvate + CoA + NAD+ <=> Acetyl-CoA + CO2 + NADH + H+ (R00209, EC 1.2.1.104). Catalysed by pyruvate dehydrogenase E1 component subunit alpha: pdhA (E5206_01020), pdhA (E5206_17005); pyruvate dehydrogenase E1 component subunit beta: E5206_01025, E5206_17000; pyruvate dehydrogenase E1 component: aceE (E5206_10240); dihydrolipoyl dehydrogenase: lpdA; pyruvate dehydrogenase E2 component (dihydrolipoyllysine-residue acetyltransferase): E5206_01030, sucB (E5206_15395), E5206_16995.
* Butanoyl-CoA => Crotonoyl-CoA. Butanoyl-CoA + FAD <=> FADH2 + Crotonoyl-CoA (R01175, EC 1.3.3.6). Catalysed by acyl-CoA oxidase: E5206_12820.
* (S)-3-Hydroxybutanoyl-CoA <=> Acetoacetyl-CoA. (S)-3-Hydroxybutanoyl-CoA + NADP+ <=> Acetoacetyl-CoA + NADPH + H+ (R01976, EC 1.1.1.157). Catalysed by 3-hydroxybutyryl-CoA dehydrogenase: E5206_01185, E5206_05910, E5206_14680.
* 2-Oxoglutarate => Succinyl-CoA. 2-Oxoglutarate + CoA + NAD+ <=> Succinyl-CoA + CO2 + NADH + H+ (R08549, EC 1.2.1.105). Catalysed by dihydrolipoyl dehydrogenase: lpdA; multifunctional 2-oxoglutarate metabolism enzyme: E5206_08665.
* alpha-D-Glucose 6-phosphate <=> beta-D-Fructose 6-phosphate (R02740, EC 5.3.1.9). Catalysed by glucose-6-phosphate isomerase: E5206_13065.
* L-Serine => Ammonia + Pyruvate. L-Serine <=> Pyruvate + Ammonia (R00220, EC 4.3.1.17, 4.3.1.19). Catalysed by L-serine dehydratase: E5206_02655, E5206_04440, E5206_09895, E5206_18920; threonine dehydratase: E5206_17475.
* Formate => CO2. Formate + NAD+ <=> H+ + CO2 + NADH (R00519, EC 1.17.1.9). Catalysed by formate dehydrogenase major subunit: E5206_16475.
* D-Gluconic acid => 6-Phospho-D-gluconate. ATP + D-Gluconic acid <=> ADP + 6-Phospho-D-gluconate (R01737, EC 2.7.1.12). Catalysed by gluconokinase: E5206_08190, E5206_11160, E5206_14660.
* Formaldehyde => Formate. Formaldehyde + NAD+ + H2O <=> Formate + NADH + H+ (R00604, EC 1.2.1.46). Catalysed by glutathione-independent formaldehyde dehydrogenase: fdhA (E5206_00785).
* Formaldehyde => Formate. S-(Hydroxymethyl)glutathione + NAD+ <=> S-Formylglutathione + NADH + H+ (R06983, EC 1.1.1.284). Catalysed by S-(hydroxymethyl)glutathione dehydrogenase / alcohol dehydrogenase: E5206_18195, E5206_18200.

[Modules complete in this genome]
* Serine biosynthesis, glycerate-3P => serine (M00020)
* Cysteine biosynthesis, serine => cysteine (M00021)
* Citrate cycle, first carbon oxidation, oxaloacetate => 2-oxoglutarate (M00010)
* Citrate cycle, second carbon oxidation, 2-oxoglutarate => oxaloacetate (M00011)
* Glycolysis, core module involving three-carbon compounds (M00002)
* Pentose phosphate pathway (Pentose phosphate cycle) (M00004)
* PRPP biosynthesis, ribose-5P => PRPP (M00005)
* Pentose phosphate pathway, oxidative phase, glucose-6P => ribulose-5P (M00006)
* Glycolysis (Embden-Meyerhof pathway), glucose => pyruvate (M00001)
* Pentose phosphate pathway, non-oxidative phase, fructose-6P => ribose-5P (M00007)
* Citrate cycle (TCA cycle, Krebs cycle) (M00009)
* Glycine cleavage system (M00621)
* Phosphate acetyltransferase-acetate kinase pathway, acetyl-CoA => acetate (M00579)
* Pyruvate oxidation, pyruvate => acetyl-CoA (M00307)
* Methylcitrate cycle (M00982)
